The Consensus Genome-Scale Metabolic Model of Yeast (hongzhonglu/digital_cell_course): C5-branched dibasic acid metabolism
Organism: Saccharomyces cerevisiae S288C
5 reactions and 4 genes.

- ATP + CoA + itaconate <-> ADP + itaconyl-CoA + phosphate in the mitochondrion. itaconate-CoA ligase (ADP-forming) (EC 6.2.1.5), encoded by LSC2 [YGR244C] and LSC1 [YOR142W]. PMID 9874242. KEGG R02404; MetaNetX MNXR100884.
- cis-aconitate <-> trans-aconitate in the mitochondrion. spontaneous cis-aconitate(3-) to trans-aconitate, no gene assigned. PMID 11329290. KEGG R02244; MetaNetX MNXR95382.
- cis-aconitate <-> trans-aconitate in the cytoplasm. spontaneous cis-aconitate(3-) to trans-aconitate, no gene assigned. PMID 11329290. KEGG R02244; MetaNetX MNXR95382.
- S-adenosyl-L-methionine + trans-aconitate -> (2E)-3-(methoxycarbonyl)pent-2-enedioic acid + S-adenosyl-L-homocysteine in the cytoplasm. trans-aconitate 3-methyltransferase (EC 2.1.1.145), encoded by TMT1 [YER175C]. PMID 15147181. KEGG R05763; MetaNetX MNXR95383.
- 4-hydroxy-4-methyl-2-oxoglutarate <-> 2 pyruvate in the cytoplasm. 4-hydroxy-4-methyl-2-oxoglutarate pyruvate-lyase (pyruvate-forming) (EC 4.1.3.17, 4.1.1.3), encoded by YER010C. KEGG R00008; MetaNetX MNXR106336. added after new annotation (PR #142)